Caprolactam degradation in Cutibacterium avidum
Subsystem of 33010.11 (emmamglass/PATHGENN), a genome-scale metabolic model of Cutibacterium avidum. It holds 4 reactions and 3 genes.
The model file names no subsystems; reactions are grouped by the subsystem or pathway that their identifiers have in BiGG, VMH, KEGG or MetaCyc, so a group may be only a fragment of its pathway.
Identifiers like ppru:FDP22_01840 are KEGG genes, often of other species, which seem to stand in for this genome's matching genes.

1. N-cyclohexylformamide hydro-lyase (rxn04023_c), EC 4.2.1.103
   N-Cyclohexylformamide + H+ <=> Cyclohexyl isocyanide + H2O  (cytosol)
   Genes: ppru:FDP22_01840

2. Cyclohexanone,Nadph:Oxygen Oxidoreductase (6-Hydroxylating 1,2-Lactonizing) (rxn01598_c), EC 1.14.13.22
   Cyclohexanone + NADPH + O2 + H+ => 2-Oxepanone + H2O + NADP  (cytosol)
   Genes: aci:ACIAD2339

3. epsilon-Caprolactone lactonohydrolase (rxn02663_c), EC 3.1.1.-, 3.1.1.17
   2-Oxepanone + H2O => 6-Hydroxyhexanoate + H+  (cytosol)
   Genes: pset:THL1_2258

4. rxn04472 (rxn04472_c), EC 1.14.13.22
   2-Hydroxycyclohexan-1-one + NADPH + O2 + H+ => 1-Oxa-2-oxo-3-hydroxycycloheptane + H2O + NADP  (cytosol)
   Genes: aci:ACIAD2339